One subsystem of Gut microbiome atlas model msp_0215, a genome-scale metabolic model of Dialister sp. Marseille-P5638 & CAG:357 (metagenomic species pangenome msp_0215): 14 reactions.
The model file names no subsystems; reactions are grouped by the subsystem or pathway that their identifiers have in BiGG, VMH, KEGG or MetaCyc, so a group may be only a fragment of its pathway.

- ATP + NAD -> NADP + ADP in the cytosol. ATP:NAD+ 2'-phosphotransferase (EC 2.7.1.23), no gene assigned.
- ATP + Nicotinamide ribonucleotide <-> NAD + PPi in the cytosol. ATP:nicotinamide-nucleotide adenylyltransferase (EC 2.7.7.1, 2.7.7.18), no gene assigned.
- 2,3-Dimethylmalate -> Pyruvate + Propionate in the cytosol. 2,3-Dimethylmalate pyruvate-lyase (EC 4.1.3.32), no gene assigned.
- H2O + Nicotinamide ribonucleotide -> NH3 + Nicotinate ribonucleotide in the cytosol. Nicotinamide-D-ribonucleotide amidohydrolase (EC 3.5.1.42), no gene assigned.
- PPi + Nicotinate ribonucleotide <-> H+ + PRPP + Niacin in the cytosol. Nicotinate D-ribonucleotide:pyrophosphate phosphoribosyltransferase (EC 2.4.2.11), no gene assigned.
- Phosphate + Nicotinate D-ribonucleoside <-> Niacin + Ribose 1-phosphate in the cytosol. Nicotinate D-ribonucleoside:orthophosphate ribosyltransferase (EC 2.4.2.1), no gene assigned.
- Phosphate + N-Ribosylnicotinamide <-> Nicotinamide + Ribose 1-phosphate in the cytosol. N-Ribosylnicotinamide:orthophosphate ribosyltransferase (EC 2.4.2.1), no gene assigned.
- H2O + Nicotinamide -> NH3 + Niacin in the cytosol. Nicotinamide amidohydrolase (EC 3.5.1.19), no gene assigned.
- ATP + Nicotinate ribonucleotide <-> PPi + Deamido-NAD in the cytosol. ATP:nicotinamide-nucleotide adenylyltransferase (EC 2.7.7.1, 2.7.7.18), no gene assigned.
- H2O + ATP + L-Glutamine + Deamido-NAD -> NAD + PPi + AMP + L-Glutamate in the cytosol. Deamido-NAD+:L-glutamine amido-ligase (AMP-forming) (EC 6.3.5.1), no gene assigned.
- H2O + Nicotinate ribonucleotide -> Phosphate + H+ + Nicotinate D-ribonucleoside in the cytosol. Nicotinate D-ribonucleotide phosphohydrolase (EC 3.1.3.5), no gene assigned.
- H2O + Nicotinamide ribonucleotide -> Phosphate + H+ + N-Ribosylnicotinamide in the cytosol. Nicotinamide ribonucleotide phosphohydrolase (EC 3.1.3.5), no gene assigned.
- H2O + N-Ribosylnicotinamide -> H+ + D-Ribose + Nicotinamide in the cytosol. N-Ribosylnicotinamide ribohydrolase (EC 3.2.2.1), no gene assigned.
- 2,3-Dimethylmalate <-> H2O + Dimethylmaleic acid in the cytosol. 2,3-Dimethylmalate hydro-lyase (EC 4.2.1.85), no gene assigned.

Subsystem: Nicotinate and nicotinamide metabolism